SRR9205621.asm1 (Gibbons-Lab/2021_microbiome_course_data): Reactions with no subsystem
Organism: an organism or community that the file does not name
27 reactions and 21 genes.

reaction | equation | compartment | EC | gene rule | PMID
AALDH: Aryl alcohol dehydrogenase | Nicotinamide adenine dinucleotide - reduced + Phenylacetaldehyde <-> Nicotinamide adenine dinucleotide + Phenylethyl alcohol | cytosol | - | - | -
AIRCra: Phosphoribosylaminoimidazole carboxylase | 5-amino-1-(5-phospho-D-ribosyl)imidazole + ATP + CO2 + H2O -> 5-Carboxyamino-1-(5-phospho-D-ribosyl)imidazole + ADP + 2 H+ + Phosphate | cytosol | - | k141_9_21 | -
AIRCrb: Phosphoribosylaminoimidazole carboxymutase | 5-Carboxyamino-1-(5-phospho-D-ribosyl)imidazole -> 5-amino-1-(5-phospho-D-ribosyl)imidazole-4-carboxylate | cytosol | - | k141_9_22 | -
ALAD_L2: L-alanine dehydrogenase | 2 H+ + Nicotinamide adenine dinucleotide - reduced + Ammonia + Pyruvate -> L-Alanine + H2O + Nicotinamide adenine dinucleotide | cytosol | - | k141_56_4 | -
Growth: Biomass reaction | 0.000223 10-Formyltetrahydrofolate + 0.513689 L-Alanine + 0.000223 S-Adenosyl-L-methionine + 0.295792 L-Arginine + 0.241055 L-Asparagine + 0.241055 L-Aspartate + 54.1248 ATP + 0.005205 Calcium + 0.005205 Chloride + 0.000576 Coenzyme A + 0.0001 Co2+ + 0.133508 CTP + 0.000709 Copper + 0.09158 L-Cysteine + 0.026166 DATP + 0.027017 DCTP + 0.027017 DGTP + 0.026166 DTTP + 0.000223 Flavin adenine dinucleotide oxidized + 0.006715 Fe2+ + 0.007808 Iron (Fe3+) + 0.26316 L-Glutamine + 0.26316 L-Glutamate + 0.612638 Glycine + 0.215096 GTP + 48.6015 H2O + 0.094738 L-Histidine + 0.290529 L-Isoleucine + 0.195193 Potassium + 0.450531 L-Leucine + 0.343161 L-Lysine + 0.153686 L-Methionine + 0.008675 Magnesium + 0.000223 5,10-Methylenetetrahydrofolate + 0.000691 Manganese + 0.0001 Menaquinol 8 + 0.001831 Nicotinamide adenine dinucleotide + 0.000447 Nicotinamide adenine dinucleotide phosphate + 0.185265 L-Phenylalanine + 0.221055 L-Proline + 0.000223 Pyridoxal 5'-phosphate + 0.000223 Riboflavin C17H20N4O6 + 0.215792 L-Serine + 0.004338 Sulfate + 0.000223 5,6,7,8-Tetrahydrofolate + 0.000223 Thiamine diphosphate + 0.253687 L-Threonine + 0.056843 L-Tryptophan + 0.137896 L-Tyrosine + 0.1 Undecaprenyl-diphospho-N-acetylmuramoyl-(N-acetylglucosamine)-L-ala-D-glu-meso-2,6-diaminopimeloyl-D-ala-D-ala + 0.144104 UTP + 0.423162 L-Valine + 0.000341 Zinc -> 53.95 ADP + 53.95 H+ + 53.9457 Phosphate + 0.773903 Diphosphate | cytosol | - | - | -
ASPO5_2: L-aspartate oxidase (deaminating; oxaloacetate) | L-Aspartate + H2O + O2 -> Hydrogen peroxide + H+ + Ammonia + Oxaloacetate | cytosol | - | k141_19_229 | -
CATpp: Catalase  periplasm | 2 Hydrogen peroxide -> 2 H2O + O2 | periplasm | - | k141_15_23 | -
CTPS1_2: CTP synthase (NH3) | ATP + Ammonia + UTP -> ADP + CTP + H+ + Phosphate | cytosol | - | k141_8_67 | -
FGFT | N2-Formyl-N1-(5-phospho-D-ribosyl)glycinamide + 2 H+ + 5,6,7,8-Tetrahydrofolate -> N1-(5-Phospho-D-ribosyl)glycinamide + H2O + 5,10-Methenyltetrahydrofolate | cytosol | - | k141_58_37 or k141_9_16 | -
FRDx: Fumarate reductase NADH | Fumarate + H+ + Nicotinamide adenine dinucleotide - reduced -> Nicotinamide adenine dinucleotide + Succinate | cytosol | - | k141_46_121 | -
GALM: Aldose 1 epimerase | D-Galactose <-> Alpha D galactose | cytosol | - | k141_15_5 | -
GALK2: Galactokinase | Alpha D galactose + ATP -> ADP + Alpha-D-Galactose 1-phosphate + H+ | cytosol | - | k141_65_6 | -
GLNS_1: Glutamine synthetase | ATP + L-Glutamate + Ammonia -> ADP + L-Glutamine + Phosphate | cytosol | - | k141_65_110 | -
GLUTRS_2: Glutamyl tRNA synthetase | ATP + L-Glutamate + TRNA (Glu) -> AMP + L-Glutamyl-tRNA(Glu) + Diphosphate | cytosol | - | k141_15_4 | -
GOR1: Glycine oxidoreductase (NADH) | Glyoxylate + 2 H+ + Nicotinamide adenine dinucleotide - reduced + Ammonia -> Glycine + H2O + Nicotinamide adenine dinucleotide | cytosol | - | k141_56_4 | -
HISTDa_1: Histidinol dehydrogenase | L-Histidinol + Nicotinamide adenine dinucleotide -> 2 H+ + L-Histidinal + Nicotinamide adenine dinucleotide - reduced | cytosol | - | k141_38_29 | -
HISTDb_1: Histidinal dehydrogenase | H2O + L-Histidinal + Nicotinamide adenine dinucleotide -> H+ + L-Histidine + Nicotinamide adenine dinucleotide - reduced | cytosol | - | k141_38_29 | -
MECDPDH3_syn: 2C-methyl-D-erythritol 2,4 cyclodiphosphate dehydratase (FRDX) | 2-C-methyl-D-erythritol 2,4-cyclodiphosphate + 2 Reduced ferredoxin + H+ -> 2 Oxidized ferredoxin + 1-hydroxy-2-methyl-2-(E)-butenyl 4-diphosphate + H2O | cytosol | - | k141_43_126 | -
NADHPO: NADH peroxidase | Hydrogen peroxide + H+ + Nicotinamide adenine dinucleotide - reduced -> 2 H2O + Nicotinamide adenine dinucleotide | cytosol | 1.11.1.1 | k141_43_120 and k141_43_121 | -
NOX: NADH oxidase | H+ + Nicotinamide adenine dinucleotide - reduced + O2 -> Hydrogen peroxide + Nicotinamide adenine dinucleotide | cytosol | 1.6.3.1, 1.6.3.3 | k141_56_20 | -
PDC | 2-(alpha-Hydroxyethyl)thiamine diphosphate <-> Acetaldehyde + Thiamine diphosphate | cytosol | - | - | -
ACLSa_1: Pyruvate acetaldehydetransferase (decarboxylating) | 2 H+ + Pyruvate + Thiamine diphosphate -> 2-(alpha-Hydroxyethyl)thiamine diphosphate + CO2 | cytosol | - | k141_77_30 | -
ACHBS2: 2-aceto-2-hydroxybutanoate synthase | 2-(alpha-Hydroxyethyl)thiamine diphosphate + 2-Oxobutanoate -> (S)-2-Aceto-2-hydroxybutanoate + H+ + Thiamine diphosphate | cytosol | - | k141_77_30 | -
ACLSb_1: Acetolactate synthase | 2-(alpha-Hydroxyethyl)thiamine diphosphate + Pyruvate -> (S)-2-Acetolactate + H+ + Thiamine diphosphate | cytosol | - | k141_77_30 | -
PPTHpp: Phosphonate hydrogenase (periplasm) | H2O + Phosphonate -> Hydrogen + Phosphate | periplasm | - | k141_35_4 | -
PREN: Prenyl transferase | Farnesyl diphosphate + 4 Isopentenyl diphosphate -> All-trans-Heptaprenyl diphosphate + 4 Diphosphate | cytosol | - | k141_26_60 | -
UREA_1: Urease | H2O + Urea -> CO2 + 2 Ammonia | cytosol | - | - | -